One subsystem of tarmodel2 (hongzhonglu/AlphaGEM), a genome-scale metabolic model of an organism or community that the file does not name: 5 reactions and 7 genes.

1. itaconate-CoA ligase (ADP-forming), EC 6.2.1.5
   ATP + coenzyme A + itaconate <-> ADP + itaconyl-CoA + phosphate  (mitochondrion)
   Genes: A0A1D8PTB5 and Q5A8X6
   Evidence: PMID 9874242

2. spontaneous cis-aconitate(3-) to trans-aconitate
   cis-aconitate <-> trans-aconitate  (mitochondrion)
   Evidence: PMID 11329290

3. spontaneous cis-aconitate(3-) to trans-aconitate
   cis-aconitate <-> trans-aconitate  (cytosol)
   Evidence: PMID 11329290

4. trans-aconitate 3-methyltransferase, EC 2.1.1.145
   S-adenosyl-L-methionine + trans-aconitate -> (2E)-3-(methoxycarbonyl)pent-2-enedioic acid + S-adenosyl-L-homocysteine  (cytosol)
   Genes: A0A1D8PET9 or A0A1D8PDG0 or A0A1D8PSY8 or A0A1D8PDM3
   Evidence: PMID 15147181

5. 4-hydroxy-4-methyl-2-oxoglutarate pyruvate-lyase (pyruvate-forming), EC 4.1.3.17, 4.1.1.3
   4-hydroxy-4-methyl-2-oxoglutarate <-> 2 pyruvate  (cytosol)
   Genes: Q5AP69
   Note: added after new annotation (PR #142)

Subsystem: C5-branched dibasic acid metabolism